AGORA 1.03 Brevundimonas bacteroides DSM 4726: Citric acid cycle
Organism: Brevundimonas bacteroides DSM 4726
19 reactions and 19 genes.

- Citrate <=> Isocitrate in the cytosol. Aconitase (EC 4.2.1.3), encoded by unknown genes and g.240103.CDS.1424 and unknown gene.
- cis-Aconitate + H2O <=> Isocitrate in the cytosol. aconitase (half-reaction B, Isocitrate hydro-lyase) (EC 4.2.1.3), encoded by g.240103.CDS.1424 and unknown gene.
- Isocitrate => glyoxylate + Succinate in the cytosol. Isocitrate lyase (EC 4.1.3.1), encoded by g.240103.CDS.1183 or g.240103.CDS.306.
- FAD + Succinate <=> FADH2 + Fumarate in the cytosol. succinate dehydrogenase (EC 1.3.5.1), encoded by g.240103.CDS.2366 or g.240103.CDS.2245 or (g.240103.CDS.2325 and unknown gene and g.240103.CDS.2192).
- Fumarate + Menaquinol 8 => Menaquinone 8 + Succinate in the cytosol. fumarate reductase, encoded by g.240103.CDS.2325 or unknown genes and g.240103.CDS.2245 and g.240103.CDS.2366) or (g.240103.CDS.2325 and g.240103.CDS.2192).
- Ubiquinone-8 + Succinate => Fumarate + Ubiquinol-8 in the cytosol. succinate dehydrogenase (irreversible), encoded by g.240103.CDS.2325 or unknown genes and g.240103.CDS.2366 and g.240103.CDS.2245 and unknown gene) or (g.240103.CDS.2192 and g.240103.CDS.2325).
- 2-Demethylmenaquinol 8 + Fumarate => 2-Demethylmenaquinone 8 + Succinate in the cytosol. fumarate reductase (EC 1.3.99.1), encoded by g.240103.CDS.2325 or (g.240103.CDS.2245 and g.240103.CDS.2366 and unknown genes or (g.240103.CDS.2192 and g.240103.CDS.2325).
- ATP + CoA + Succinate <=> ADP + phosphate + Succinyl-CoA in the cytosol. succinyl-CoA synthetase (ADP-forming) (EC 6.2.1.5), encoded by g.240103.CDS.2564 and g.240103.CDS.2483.
- dihydrolipoamide + Succinyl-CoA => S-Succinyldihydrolipoamide + CoA in the cytosol. succinyl-CoA:enzyme N6-(dihydrolipoyl)lysine S-succinyltransferase, irreversible, encoded by g.240103.CDS.2273.
- 3-Carboxy-1-hydroxypropyl-ThPP + lipoamide <=> S-Succinyldihydrolipoamide + Thiamine diphosphate in the cytosol. 3-Carboxy-1-hydroxypropyl-ThPP:lipoamide, encoded by g.240103.CDS.2308.
- 2-Oxoglutarate + H+ + Thiamine diphosphate => 3-Carboxy-1-hydroxypropyl-ThPP + CO2 in the cytosol. 2-oxoglutarate dehydrogenase, encoded by g.240103.CDS.2308.
- Fumarate + Ubiquinol-8 => Ubiquinone-8 + Succinate in the cytosol. fumarate reductase, no gene assigned.
- Fumarate + H2O <=> (S)-malate(2-) in the cytosol. Fumarase (EC 4.2.1.2), encoded by g.240103.CDS.56.
- (S)-malate(2-) + NAD+ <=> H+ + NADH + Oxaloacetate in the cytosol. Malate Dehydrogenase (EC 1.1.1.299, 1.1.1.37), encoded by g.240103.CDS.455 or g.240103.CDS.455.
- ITP(3-) + Oxaloacetate => CO2 + IDP(3-) + Phosphoenolpyruvate in the cytosol. ITP oxaloacetate carboxy lyase adding ITP phosphoenolpyruvate forming, irreversible, encoded by g.240103.CDS.2668.
- Citrate + CoA + H+ <=> Acetyl-CoA + H2O + Oxaloacetate in the cytosol. Oxaloacetate synthase, reversible, encoded by (g.240103.CDS.1886 or g.240103.CDS.1871) or g.240103.CDS.215.
- Citrate <=> cis-Aconitate + H2O in the cytosol. aconitase (half-reaction A, Citrate hydro-lyase) (EC 4.2.1.3), encoded by g.240103.CDS.1424 and unknown gene.
- Citrate => acetate + Oxaloacetate in the cytosol. Citrate Lyase (EC 4.1.3.6), encoded by g.240103.CDS.1616 or g.240103.CDS.2985.
- FADH2 + Ubiquinone-8 <=> FAD + Ubiquinol-8 in the cytosol. succinate dehyrdogenase, encoded by (g.240103.CDS.2192 and g.240103.CDS.2325) or g.240103.CDS.2366 or g.240103.CDS.2245.

Genes: g.240103.CDS.2308, g.240103.CDS.1424, g.240103.CDS.1616, g.240103.CDS.2985, g.240103.CDS.2325, g.240103.CDS.2245, g.240103.CDS.2366, g.240103.CDS.2192, g.240103.CDS.56, g.240103.CDS.1183, g.240103.CDS.306, g.240103.CDS.455, g.240103.CDS.2668, g.240103.CDS.1886, g.240103.CDS.1871, g.240103.CDS.215, g.240103.CDS.2564, g.240103.CDS.2483, g.240103.CDS.2273